One subsystem of Leaf427 (apachecolab/GEM-Generation-Pipeline), a genome-scale metabolic model of an organism or community that the file does not name: 21 reactions and 24 genes.

1. 3-sulfino-alanine transaminase (irreversible), EC 2.6.1.1
   3-Sulfino-L-alanine + 2-Oxoglutarate + H+ ⇌ 3-Sulfinopyruvate + L-Glutamate  (cytosol)
   Genes: WP_056699912.1

2. Homoserine O trans acetylase, EC 2.3.1.31
   Acetyl-CoA + L-Homoserine → O Acetyl L homoserine + CoA  (cytosol)
   Genes: WP_056690581.1 or WP_056696426.1 or (WP_056696425.1 and WP_056696426.1)

3. O acetylhomoserine  thiol  lyase, EC 2.5.1.49
   O Acetyl L homoserine + Hydrogen sulfide → Acetate + H+ + L-Homocysteine  (cytosol)
   Genes: WP_056687772.1 or WP_056690581.1 or WP_056697609.1

4. Metb1 (rev), EC 2.5.1.48
   O Acetyl L homoserine + L-Cysteine ⇌ Acetate + L-Cystathionine + H+  (cytosol)
   Genes: WP_056698308.1

5. Cystathionine b-lyase, EC 4.4.1.8
   L-Cystathionine + H_2O → L-Homocysteine + Ammonium + Pyruvate  (cytosol)
   Genes: WP_056693794.1

6. Cystathionine beta synthase, EC 4.2.1.22
   L-Homocysteine + L-Serine → L-Cystathionine + H_2O  (cytosol)
   Genes: WP_056687936.1 or WP_056695950.1 or WP_056697789.1

7. Cysteine Desulfhydrase, EC 4.4.1.1, 4.4.1.28, 4.4.1.8
   L-Cysteine + H_2O → Hydrogen sulfide + Ammonium + Pyruvate  (cytosol)
   Genes: WP_056693794.1

8. Cysteine synthase, EC 2.5.1.47, 2.5.1.65
   O-Acetyl-L-serine + Hydrogen sulfide → Acetate + L-Cysteine + H+  (cytosol)
   Genes: WP_056690581.1 or WP_056692027.1 or WP_056695950.1 or WP_200944632.1

9. Cysteine transaminase, EC 2.6.1.1, 2.6.1.3
   2-Oxoglutarate + L-Cysteine → L-Glutamate + Mercaptopyruvate  (cytosol)
   Genes: WP_056689544.1 or WP_056699912.1 or WP_082537041.1

10. 3-mercaptopyruvate sulfurtransferase, EC 2.8.1.2
   Hydrogen cyanide + Mercaptopyruvate → H+ + Pyruvate + Thiocyanate  (cytosol)
   Genes: WP_056692033.1

11. O-succinylhomoserine lyase (L-cysteine), EC 2.5.1.48
   L-Cysteine + O-Succinyl-L-homoserine → L-Cystathionine + H+ + Succinate  (cytosol)
   Genes: WP_056690581.1 or WP_056698308.1

12. O succinylhomoserine lyase  H2S, EC 2.5.1.-, 2.5.1.48
   Hydrogen sulfide + O-Succinyl-L-homoserine ⇌ H+ + L-Homocysteine + Succinate  (cytosol)
   Genes: WP_056697609.1

13. Homocysteine S-methyltransferase, EC 2.1.1.10
   S-Adenosyl-L-methionine + L-Homocysteine → S-Adenosyl-L-homocysteine + H+ + L-Methionine  (cytosol)
   Genes: WP_056687936.1 or WP_156382292.1

14. Cytosine 5 methyltransferase, EC 2.1.1.37
   S-Adenosyl-L-methionine + Cytosine ⇌ 5-Methylcytosine + S-Adenosyl-L-homocysteine + H+  (cytosol)
   Genes: WP_056692080.1 or WP_082536880.1

15. Methionine adenosyltransferase, EC 2.5.1.6
   ATP + H_2O + L-Methionine → S-Adenosyl-L-methionine + Phosphate + Diphosphate  (cytosol)
   Genes: WP_056697326.1

16. Methionine synthase, EC 2.1.1.13
   5-Methyltetrahydrofolate + L-Homocysteine → H+ + L-Methionine + 5,6,7,8-Tetrahydrofolate  (cytosol)
   Genes: WP_056689906.1

17. 5 deoxyribos 5 ylhomocysteinase, EC 4.4.1.21
   H_2O + S-Ribosyl-L-homocysteine → L-Homocysteine + D-Ribose  (cytosol)

18. O succinylhomoserine lyase  elimination   reversible, EC 2.5.1.48, 4.2.99.9
   H_2O + O-Succinyl-L-homoserine → 2-Oxobutanoate + H+ + Ammonium + Succinate  (cytosol)
   Genes: WP_056698308.1

19. Serine O-acetyltransferase, EC 2.3.1.30
   Acetyl-CoA + L-Serine ⇌ O-Acetyl-L-serine + CoA  (cytosol)
   Genes: WP_056693822.1 or WP_056695949.1

20. O3-Acetyl-L-serine acetate-lyase (adding hydrogen sulfide), cytosol, EC 2.5.1.47
   O-Acetyl-L-serine + Selenide → Acetate + Selenocysteine  (cytosol)

21. Sulfite reductase (NADPH2), EC 1.8.1.2
   5 H+ + 3 NADPH + Sulfite → 3 H_2O + Hydrogen sulfide + 3 NADP+  (cytosol)
   Genes: WP_056695351.1

Subsystem: Methionine and cysteine metabolism